A KEGG organism pathway
Organism: Yersinia pestis D106004 (Prokaryotes > Bacteria > Enterobacteria > Yersinia)
The steps and any description are KEGG's general ones. This genome's genes are matched to them by orthology.

Reaction sequence 1:
(1) 5-Phospho-alpha-D-ribose 1-diphosphate + L-Glutamine => 5-Phosphoribosylamine. 5-Phosphoribosylamine + Diphosphate + L-Glutamate <=> L-Glutamine + 5-Phospho-alpha-D-ribose 1-diphosphate + H2O (R01072, EC 2.4.2.14). Catalysed by amidophosphoribosyltransferase: purF (YPD4_2518).
(2) 5-Phosphoribosylamine => 5'-Phosphoribosylglycinamide. ATP + 5-Phosphoribosylamine + Glycine <=> ADP + Orthophosphate + 5'-Phosphoribosylglycinamide (R04144, EC 6.3.4.13). Catalysed by phosphoribosylamine---glycine ligase: purD (YPD4_3283).
(3) 5'-Phosphoribosylglycinamide => 5'-Phosphoribosyl-N-formylglycinamide. 10-Formyltetrahydrofolate + 5'-Phosphoribosylglycinamide <=> Tetrahydrofolate + 5'-Phosphoribosyl-N-formylglycinamide (R04325, EC 2.1.2.2). Catalysed by phosphoribosylglycinamide formyltransferase 1: purN (YPD4_2215). Alternatively: Formate + ATP + 5'-Phosphoribosylglycinamide <=> ADP + Orthophosphate + 5'-Phosphoribosyl-N-formylglycinamide (R06974, EC 6.3.1.21). Catalysed by phosphoribosylglycinamide formyltransferase 2: purT (YPD4_1572).
(4) 5'-Phosphoribosyl-N-formylglycinamide => 2-(Formamido)-N1-(5'-phosphoribosyl)acetamidine. ATP + 5'-Phosphoribosyl-N-formylglycinamide + L-Glutamine + H2O <=> ADP + Orthophosphate + 2-(Formamido)-N1-(5'-phosphoribosyl)acetamidine + L-Glutamate (R04463, EC 6.3.5.3). Catalysed by phosphoribosylformylglycinamidine synthase: purL (YPD4_2300).
(5) 2-(Formamido)-N1-(5'-phosphoribosyl)acetamidine => Aminoimidazole ribotide. ATP + 2-(Formamido)-N1-(5'-phosphoribosyl)acetamidine <=> ADP + Orthophosphate + Aminoimidazole ribotide (R04208, EC 6.3.3.1). Catalysed by phosphoribosylformylglycinamidine cyclo-ligase: purI (YPD4_2214).
(6) Aminoimidazole ribotide => 5-Carboxyamino-1-(5-phospho-D-ribosyl)imidazole. ATP + Aminoimidazole ribotide + HCO3- <=> ADP + Orthophosphate + 5-Carboxyamino-1-(5-phospho-D-ribosyl)imidazole (R07404, EC 6.3.4.18). Catalysed by 5-(carboxyamino)imidazole ribonucleotide synthase: purK (YPD4_2698).
(7) 5-Carboxyamino-1-(5-phospho-D-ribosyl)imidazole <=> 1-(5-Phospho-D-ribosyl)-5-amino-4-imidazolecarboxylate (R07405, EC 5.4.99.18). Catalysed by 5-(carboxyamino)imidazole ribonucleotide mutase: purE (YPD4_2697).
(8) 1-(5-Phospho-D-ribosyl)-5-amino-4-imidazolecarboxylate <=> 1-(5'-Phosphoribosyl)-5-amino-4-(N-succinocarboxamide)-imidazole. ATP + 1-(5-Phospho-D-ribosyl)-5-amino-4-imidazolecarboxylate + L-Aspartate <=> ADP + Orthophosphate + 1-(5'-Phosphoribosyl)-5-amino-4-(N-succinocarboxamide)-imidazole (R04591, EC 6.3.2.6). Catalysed by phosphoribosylaminoimidazole-succinocarboxamide synthase: purC (YPD4_2682).
(9) 1-(5'-Phosphoribosyl)-5-amino-4-(N-succinocarboxamide)-imidazole <=> 1-(5'-Phosphoribosyl)-5-amino-4-imidazolecarboxamide. 1-(5'-Phosphoribosyl)-5-amino-4-(N-succinocarboxamide)-imidazole <=> Fumarate + 1-(5'-Phosphoribosyl)-5-amino-4-imidazolecarboxamide (R04559, EC 4.3.2.2). Catalysed by adenylosuccinate lyase: purB (YPD4_2097).
(10) 1-(5'-Phosphoribosyl)-5-amino-4-imidazolecarboxamide => 1-(5'-Phosphoribosyl)-5-formamido-4-imidazolecarboxamide. 10-Formyltetrahydrofolate + 1-(5'-Phosphoribosyl)-5-amino-4-imidazolecarboxamide <=> Tetrahydrofolate + 1-(5'-Phosphoribosyl)-5-formamido-4-imidazolecarboxamide (R04560, EC 2.1.2.3). Catalysed by phosphoribosylaminoimidazolecarboxamide formyltransferase / IMP cyclohydrolase: YPD4_3282.
(11) 1-(5'-Phosphoribosyl)-5-formamido-4-imidazolecarboxamide <=> IMP. IMP + H2O <=> 1-(5'-Phosphoribosyl)-5-formamido-4-imidazolecarboxamide (R01127, EC 3.5.4.10). Catalysed by phosphoribosylaminoimidazolecarboxamide formyltransferase / IMP cyclohydrolase: YPD4_3282.

Reaction sequence 2:
(1) IMP => Xanthosine 5'-phosphate. IMP + NAD+ + H2O <=> Xanthosine 5'-phosphate + NADH + H+ (R01130, EC 1.1.1.205). Catalysed by IMP dehydrogenase: guaB (YPD4_2253).
(2) Xanthosine 5'-phosphate => GMP. ATP + Xanthosine 5'-phosphate + Ammonia <=> AMP + Diphosphate + GMP (R01230, EC 6.3.5.2). Catalysed by GMP synthase (glutamine-hydrolysing): guaA (YPD4_2252). Alternatively: ATP + Xanthosine 5'-phosphate + L-Glutamine + H2O <=> AMP + Diphosphate + GMP + L-Glutamate (R01231, EC 6.3.5.2). Catalysed by GMP synthase (glutamine-hydrolysing): guaA.
(3) GMP <=> GDP. ATP + GMP <=> ADP + GDP (R00332, EC 2.7.4.8). Catalysed by guanylate kinase: gmk (YPD4_0038).
(4) GDP <=> GTP. ATP + GDP <=> ADP + GTP (R00330, EC 2.7.4.6). Catalysed by nucleoside-diphosphate kinase: ndk (YPD4_2264).

Reaction sequence 3:
(1) IMP => N6-(1,2-Dicarboxyethyl)-AMP. GTP + IMP + L-Aspartate <=> GDP + Orthophosphate + N6-(1,2-Dicarboxyethyl)-AMP (R01135, EC 6.3.4.4). Catalysed by adenylosuccinate synthase: purA (YPD4_0328).
(2) N6-(1,2-Dicarboxyethyl)-AMP => AMP. N6-(1,2-Dicarboxyethyl)-AMP <=> Fumarate + AMP (R01083, EC 4.3.2.2). Catalysed by adenylosuccinate lyase: purB.
(3) AMP <=> ADP. ATP + AMP <=> 2 ADP (R00127, EC 2.7.4.3). Catalysed by adenylate kinase: adk (YPD4_2735).
(4) ADP <=> ATP. ATP + NDP <=> ADP + Nucleoside triphosphate (R00331, EC 2.7.4.6). Catalysed by nucleoside-diphosphate kinase: ndk.

Reaction sequence 4:
(1) ADP => dADP. dADP + Thioredoxin disulfide + H2O <=> Thioredoxin + ADP (R02017, EC 1.17.4.1). Catalysed by ribonucleoside-diphosphate reductase alpha chain: nrdE (YPD4_2375), nrdA (YPD4_1079); ribonucleoside-diphosphate reductase beta chain: nrdB (YPD4_1078), nrdF (YPD4_2376).
(2) dADP <=> dATP. ATP + dADP <=> ADP + dATP (R01137, EC 2.7.4.6). Catalysed by nucleoside-diphosphate kinase: ndk.
(3) New starting compound: GDP => dGDP. dGDP + Thioredoxin disulfide + H2O <=> GDP + Thioredoxin (R02019, EC 1.17.4.1). Catalysed by ribonucleoside-diphosphate reductase alpha chain: nrdE, nrdA; ribonucleoside-diphosphate reductase beta chain: nrdB, nrdF.
(4) dGDP <=> dGTP. ATP + dGDP <=> ADP + dGTP (R01857, EC 2.7.4.6). Catalysed by nucleoside-diphosphate kinase: ndk.
(5) New starting compound: CDP => dCDP. dCDP + Thioredoxin disulfide + H2O <=> Thioredoxin + CDP (R02024, EC 1.17.4.1). Catalysed by ribonucleoside-diphosphate reductase alpha chain: nrdE, nrdA; ribonucleoside-diphosphate reductase beta chain: nrdB, nrdF.
(6) dCDP => dCTP. ATP + dCDP <=> ADP + dCTP (R02326, EC 2.7.4.6). Catalysed by nucleoside-diphosphate kinase: ndk.
(7) New starting compound: UDP => dUDP. dUDP + Thioredoxin disulfide + H2O <=> Thioredoxin + UDP (R02018, EC 1.17.4.1). Catalysed by ribonucleoside-diphosphate reductase alpha chain: nrdE, nrdA; ribonucleoside-diphosphate reductase beta chain: nrdB, nrdF.
(8) dUDP => dUTP. ATP + dUDP <=> ADP + dUTP (R02331, EC 2.7.4.6). Catalysed by nucleoside-diphosphate kinase: ndk.

Reaction sequence 5 (genes listed for only part of it):
(1) AMP => IMP. Reaction R00181. No gene is listed for this step.
(2) IMP => Inosine. IMP + H2O <=> Inosine + Orthophosphate (R01126, EC 3.1.3.5, 3.1.3.-). Catalysed by 5'-nucleotidase: nagD (YPD4_2397); 5'/3'-nucleotidase: YPD4_2943; 5'-nucleotidase / UDP-sugar diphosphatase: YPD4_2712; GMP/IMP 5'-nucleotidase: YPD4_0122.
(3) From the substrate of step 1: AMP => Adenosine. AMP + H2O <=> Adenosine + Orthophosphate (R00183, EC 3.1.3.5). Catalysed by 5'-nucleotidase: nagD; 5'/3'-nucleotidase: YPD4_2943; 5'-nucleotidase / UDP-sugar diphosphatase: YPD4_2712.
(4) Adenosine => Inosine. Adenosine + H2O <=> Inosine + Ammonia (R01560, EC 3.5.4.4). Catalysed by purine-nucleoside/S-methyl-5'-thioadenosine phosphorylase / adenosine deaminase: YPD4_2870.
(5) Inosine <=> Hypoxanthine. Inosine + Orthophosphate <=> Hypoxanthine + alpha-D-Ribose 1-phosphate (R01863, EC 2.4.2.1). Catalysed by purine-nucleoside phosphorylase: xapA (YPD4_1020); purine-nucleoside phosphorylase: deoD (YPD4_0379); purine-nucleoside/S-methyl-5'-thioadenosine phosphorylase / adenosine deaminase: YPD4_2870.
(6) Hypoxanthine => Xanthine. Reaction R01768 or R01769. No gene is listed for this step.
(7) Xanthine => Urate. Reaction R02103 or R02107. No gene is listed for this step.

Reaction sequence 6 (genes listed for only part of it):
(1) GMP => Guanosine. GMP + H2O <=> Guanosine + Orthophosphate (R01227, EC 3.1.3.5, 3.1.3.-). Catalysed by 5'-nucleotidase: nagD; 5'/3'-nucleotidase: YPD4_2943; 5'-nucleotidase / UDP-sugar diphosphatase: YPD4_2712; GMP/IMP 5'-nucleotidase: YPD4_0122.
(2) Guanosine <=> Guanine. Guanosine + Orthophosphate <=> Guanine + alpha-D-Ribose 1-phosphate (R02147, EC 2.4.2.1). Catalysed by purine-nucleoside phosphorylase: xapA; purine-nucleoside phosphorylase: deoD; purine-nucleoside/S-methyl-5'-thioadenosine phosphorylase / adenosine deaminase: YPD4_2870.
(3) Guanine => Xanthine. Reaction R01676. No gene is listed for this step.
(4) Xanthine => Urate. Reaction R02103 or R02107. No gene is listed for this step.

Further reactions:
  (S)-Allantoin <=> Allantoate. (S)-Allantoin + H2O <=> Allantoate (R02425, EC 3.5.2.5). Catalysed by allantoinase: YPD4_2380.
  D-Ribose 5-phosphate => 5-Phospho-alpha-D-ribose 1-diphosphate. ATP + D-Ribose 5-phosphate <=> AMP + 5-Phospho-alpha-D-ribose 1-diphosphate (R01049, EC 2.7.6.1). Catalysed by ribose-phosphate pyrophosphokinase: prsA (YPD4_1776).
  1-(5'-Phosphoribosyl)-5-amino-4-imidazolecarboxamide <=> 5-Amino-4-imidazolecarboxyamide. 1-(5'-Phosphoribosyl)-5-amino-4-imidazolecarboxamide + Diphosphate <=> 5-Amino-4-imidazolecarboxyamide + 5-Phospho-alpha-D-ribose 1-diphosphate (R04378, EC 2.4.2.7). Catalysed by adenine phosphoribosyltransferase: apt (YPD4_2740), YPD4_3537.
  AMP => Adenine. AMP + H2O <=> Adenine + D-Ribose 5-phosphate (R00182, EC 3.2.2.4). Catalysed by AMP nucleosidase: amn (YPD4_2002); pyrimidine/purine-5'-nucleotide nucleosidase: YPD4_0898.
  Hypoxanthine => IMP. IMP + Diphosphate <=> Hypoxanthine + 5-Phospho-alpha-D-ribose 1-diphosphate (R01132, EC 2.4.2.8). Catalysed by hypoxanthine phosphoribosyltransferase: hpt (YPD4_2992).
  Adenine <=> Deoxyadenosine. Deoxyadenosine + Orthophosphate <=> Adenine + 2-Deoxy-D-ribose 1-phosphate (R02557, EC 2.4.2.1). Catalysed by purine-nucleoside phosphorylase: xapA; purine-nucleoside phosphorylase: deoD.
  dAMP <=> dADP. ATP + dAMP <=> ADP + dADP (R01547, EC 2.7.4.3). Catalysed by adenylate kinase: adk.
  dAMP <=> Deoxyadenosine. dAMP + H2O <=> Deoxyadenosine + Orthophosphate (R02088, EC 3.1.3.5, 3.1.3.89). Catalysed by 5'-nucleotidase: nagD; 5'/3'-nucleotidase: YPD4_2943; 5'-deoxynucleotidase: YPD4_2453; 5'-nucleotidase / UDP-sugar diphosphatase: YPD4_2712.
  Deoxyinosine <=> Hypoxanthine. Deoxyinosine + Orthophosphate <=> Hypoxanthine + 2-Deoxy-D-ribose 1-phosphate (R02748, EC 2.4.2.1). Catalysed by purine-nucleoside phosphorylase: xapA; purine-nucleoside phosphorylase: deoD.
  AMP <=> Adenine. AMP + Diphosphate <=> Adenine + 5-Phospho-alpha-D-ribose 1-diphosphate (R00190, EC 2.4.2.7). Catalysed by adenine phosphoribosyltransferase: apt, YPD4_3537.
  Inosine <=> IMP. ATP + Inosine <=> ADP + IMP (R01131, EC 2.7.1.73). Catalysed by inosine kinase: YPD4_2715.
  Adenosine <=> Adenine. Adenosine + Orthophosphate <=> Adenine + alpha-D-Ribose 1-phosphate (R01561, EC 2.4.2.1). Catalysed by purine-nucleoside phosphorylase: xapA; purine-nucleoside phosphorylase: deoD; purine-nucleoside/S-methyl-5'-thioadenosine phosphorylase / adenosine deaminase: YPD4_2870.
  Xanthine => Xanthosine 5'-phosphate. Xanthosine 5'-phosphate + Diphosphate <=> Xanthine + 5-Phospho-alpha-D-ribose 1-diphosphate (R02142, EC 2.4.2.22, 2.4.2.8). Catalysed by hypoxanthine phosphoribosyltransferase: hpt; xanthine phosphoribosyltransferase: gpt (YPD4_2822).
  Xanthosine 5'-phosphate => Xanthosine. Xanthosine 5'-phosphate + H2O <=> Xanthosine + Orthophosphate (R02719, EC 3.1.3.5). Catalysed by 5'-nucleotidase: nagD; 5'/3'-nucleotidase: YPD4_2943; 5'-nucleotidase / UDP-sugar diphosphatase: YPD4_2712.
  Xanthosine <=> Xanthine. Xanthosine + Orthophosphate <=> Xanthine + alpha-D-Ribose 1-phosphate (R02297, EC 2.4.2.1). Catalysed by purine-nucleoside phosphorylase: xapA; purine-nucleoside phosphorylase: deoD.
  Allantoate => (S)-Ureidoglycine. Allantoate + H2O <=> (S)-Ureidoglycine + Ammonia + CO2 (R02423, EC 3.5.3.9). Catalysed by allantoate deiminase: YPD4_2843.
  Urea => HCO3- + Ammonia. Urea + 2 H2O <=> HCO3- + 2 Ammonia (R13420, EC 3.5.1.5). Catalysed by urease subunit alpha: ureC (YPD4_2361); urease subunit beta: ureB (YPD4_2362); urease subunit gamma: ureA (YPD4_2363).
  Oxalureate => Oxamate + Carbamoyl phosphate. Carbamoyl phosphate + Oxamate <=> Orthophosphate + Oxalureate (R02937, EC 2.1.3.5). Catalysed by oxamate carbamoyltransferase: YPD4_2853.
  (S)-Ureidoglycine => Glycine + Oxalureate. (S)-Ureidoglycine + Glyoxylate <=> Glycine + Oxalureate (R10908, EC 2.6.1.112). Catalysed by (S)-ureidoglycine---glyoxylate transaminase: YPD4_2847.
  P1,P4-Bis(5'-adenosyl)tetraphosphate => ADP. P1,P4-Bis(5'-adenosyl)tetraphosphate + H2O <=> 2 ADP (R00125, EC 3.6.1.41). Catalysed by bis(5'-nucleosyl)-tetraphosphatase (symmetrical): apaH (YPD4_0427).
  ATP => AMP. ATP + H2O <=> AMP + Diphosphate (R00087, EC 3.6.1.9). Catalysed by nucleoside triphosphate diphosphatase: YPD4_2962.
  ATP => 3',5'-Cyclic AMP. ATP <=> 3',5'-Cyclic AMP + Diphosphate (R00089, EC 4.6.1.1). Catalysed by adenylate cyclase, class 1: cyaA (YPD4_3394); adenylate cyclase, class 2: cyaB (YPD4_1047).
  3',5'-Cyclic AMP => AMP. 3',5'-Cyclic AMP + H2O <=> AMP (R00191, EC 3.1.4.17, 3.1.4.53). Catalysed by 3',5'-cyclic-nucleotide phosphodiesterase: YPD4_2335; 3',5'-cyclic-AMP phosphodiesterase: icc (YPD4_0577).
  ATP => dATP. ATP + Formate <=> dATP + CO2 + H2O (R11634, EC 1.1.98.6). Catalysed by ribonucleoside-triphosphate reductase (formate): YPD4_3037.
  GMP => IMP. IMP + Ammonia + NADP+ <=> GMP + NADPH + H+ (R01134, EC 1.7.1.7). Catalysed by GMP reductase: guaC (YPD4_3012).
  GMP <=> Guanosine. ATP + Guanosine <=> ADP + GMP (R01228, EC 2.7.1.73). Catalysed by inosine kinase: YPD4_2715.
  Guanine => GMP. GMP + Diphosphate <=> Guanine + 5-Phospho-alpha-D-ribose 1-diphosphate (R01229, EC 2.4.2.22, 2.4.2.8). Catalysed by hypoxanthine phosphoribosyltransferase: hpt; xanthine phosphoribosyltransferase: gpt.
  dGTP => dGMP. dGTP + H2O <=> dGMP + Diphosphate (R01855, EC 3.6.1.-). Catalysed by XTP/dITP diphosphohydrolase: YPD4_0739.
  dGMP <=> Deoxyguanosine. dGMP + H2O <=> Deoxyguanosine + Orthophosphate (R01968, EC 3.1.3.5, 3.1.3.89). Catalysed by 5'-nucleotidase: nagD; 5'/3'-nucleotidase: YPD4_2943; 5'-deoxynucleotidase: YPD4_2453; 5'-nucleotidase / UDP-sugar diphosphatase: YPD4_2712.
  dGMP <=> dGDP. ATP + dGMP <=> ADP + dGDP (R02090, EC 2.7.4.8). Catalysed by guanylate kinase: gmk.
  N6-Succino-2-amino-2'-deoxyadenylate => dZMP. N6-Succino-2-amino-2'-deoxyadenylate <=> dZMP + Fumarate (R12851, EC 4.3.2.2). Catalysed by adenylosuccinate lyase: purB.
  dZMP => dZDP. dZMP + ATP <=> dZDP + ADP (R12852, EC 2.7.4.8). Catalysed by guanylate kinase: gmk.
  dZDP => dZTP. dZDP + ATP <=> dZTP + ADP (R12853, EC 2.7.4.6). Catalysed by nucleoside-diphosphate kinase: ndk.
  Deoxyguanosine <=> Guanine. Deoxyguanosine + Orthophosphate <=> Guanine + 2-Deoxy-D-ribose 1-phosphate (R01969, EC 2.4.2.1). Catalysed by purine-nucleoside phosphorylase: xapA; purine-nucleoside phosphorylase: deoD.
  dGTP => Deoxyguanosine. dGTP + H2O <=> Deoxyguanosine + Triphosphate (R01856, EC 3.1.5.1). Catalysed by dGTPase: dgt (YPD4_2967).
  GTP => GMP. GTP + H2O <=> GMP + Diphosphate (R00426, EC 3.6.1.9). Catalysed by nucleoside triphosphate diphosphatase: YPD4_2962.
  GTP => Guanosine 3'-diphosphate 5'-triphosphate. ATP + GTP <=> AMP + Guanosine 3'-diphosphate 5'-triphosphate (R00429, EC 2.7.6.5). Catalysed by GTP pyrophosphokinase: relA (YPD4_2963); GTP diphosphokinase / guanosine-3',5'-bis(diphosphate) 3'-diphosphatase: spoT (YPD4_0037).
  Guanosine 3'-diphosphate 5'-triphosphate <=> Guanosine 3',5'-bis(diphosphate). Guanosine 3'-diphosphate 5'-triphosphate + H2O <=> Guanosine 3',5'-bis(diphosphate) + Orthophosphate (R03409, EC 3.6.1.11, 3.6.1.40). Catalysed by exopolyphosphatase / guanosine-5'-triphosphate,3'-diphosphate pyrophosphatase: YPD4_3416, ppx (YPD4_2223).
  Guanosine 3',5'-bis(diphosphate) <=> GDP. Guanosine 3',5'-bis(diphosphate) + H2O <=> GDP + Diphosphate (R00336, EC 3.1.7.2). Catalysed by GTP diphosphokinase / guanosine-3',5'-bis(diphosphate) 3'-diphosphatase: spoT.
  GTP => 3',5'-Cyclic GMP. GTP <=> 3',5'-Cyclic GMP + Diphosphate (R00434, EC 4.6.1.1). Catalysed by adenylate cyclase, class 1: cyaA; adenylate cyclase, class 2: cyaB.
  3',5'-Cyclic GMP => GMP. 3',5'-Cyclic GMP + H2O <=> GMP (R01234, EC 3.1.4.17). Catalysed by 3',5'-cyclic-nucleotide phosphodiesterase: YPD4_2335.
  GTP => dGTP. GTP + Formate <=> dGTP + CO2 + H2O (R11633, EC 1.1.98.6). Catalysed by ribonucleoside-triphosphate reductase (formate): YPD4_3037.
  ITP => IDP. ITP + H2O <=> IDP + Orthophosphate (R00719, EC 3.6.1.73). Catalysed by inosine/xanthosine triphosphatase: YPD4_0393.
  IDP <=> ITP. ATP + IDP <=> ADP + ITP (R00722, EC 2.7.4.6). Catalysed by nucleoside-diphosphate kinase: ndk.
  ITP => IMP. ITP + H2O <=> IMP + Diphosphate (R00720, EC 3.6.1.66). Catalysed by XTP/dITP diphosphohydrolase: YPD4_0739; nucleoside triphosphate diphosphatase: YPD4_2962.
  ADP-ribose => D-Ribose 5-phosphate. ADP-ribose + H2O <=> AMP + D-Ribose 5-phosphate (R01054, EC 3.6.1.13, 3.6.1.-). Catalysed by ADP-ribose diphosphatase: YPD4_0575; ADP compounds hydrolase: YPD4_0124.
  alpha-D-Ribose 1-phosphate <=> D-Ribose 5-phosphate (R01057, EC 5.4.2.2, 5.4.2.7). Catalysed by phosphoglucomutase: pgm (YPD4_2344); phosphopentomutase: deoB (YPD4_0378).
  XTP => Xanthosine 5'-phosphate. XTP + H2O <=> Xanthosine 5'-phosphate + Diphosphate (R02720, EC 3.6.1.66). Catalysed by XTP/dITP diphosphohydrolase: YPD4_0739.
  dIDP <=> dITP. ATP + dIDP <=> ADP + dITP (R03530, EC 2.7.4.6). Catalysed by nucleoside-diphosphate kinase: ndk.
  dITP => 2'-Deoxyinosine 5'-phosphate. dITP + H2O <=> 2'-Deoxyinosine 5'-phosphate + Diphosphate (R03531, EC 3.6.1.66). Catalysed by XTP/dITP diphosphohydrolase: YPD4_0739.
  2',3'-Cyclic AMP => 3'-AMP. 2',3'-Cyclic AMP + H2O <=> 3'-AMP (R03537, EC 3.1.4.16). Catalysed by 2',3'-cyclic-nucleotide 2'-phosphodiesterase / 3'-nucleotidase: YPD4_3225.
  3'-AMP => Adenosine. 3'-AMP + H2O <=> Adenosine + Orthophosphate (R01562, EC 3.1.3.6). Catalysed by 2',3'-cyclic-nucleotide 2'-phosphodiesterase / 3'-nucleotidase: YPD4_3225; 5'/3'-nucleotidase: YPD4_2943.
  2',3'-Cyclic GMP => Guanosine 3'-phosphate. 2',3'-Cyclic GMP + H2O <=> Guanosine 3'-phosphate (R05135, EC 3.1.4.16). Catalysed by 2',3'-cyclic-nucleotide 2'-phosphodiesterase / 3'-nucleotidase: YPD4_3225.
  Guanosine 3'-phosphate => Guanosine. Guanosine 3'-phosphate + H2O <=> Guanosine + Orthophosphate (R02148, EC 3.1.3.6). Catalysed by 2',3'-cyclic-nucleotide 2'-phosphodiesterase / 3'-nucleotidase: YPD4_3225; 5'/3'-nucleotidase: YPD4_2943.
  Sulfate => Adenylyl sulfate. ATP + Sulfate <=> Diphosphate + Adenylyl sulfate (R00529, EC 2.7.7.4). Catalysed by sulfate adenylyltransferase subunit 1: cysN (YPD4_2950); sulfate adenylyltransferase subunit 2: cysD (YPD4_2951).
  Adenylyl sulfate => 3'-Phosphoadenylyl sulfate. ATP + Adenylyl sulfate <=> ADP + 3'-Phosphoadenylyl sulfate (R00509, EC 2.7.1.25). Catalysed by adenylylsulfate kinase: cysC (YPD4_2949).

Name of this pathway: Purine metabolism - Yersinia pestis D106004
KEGG pathway ypd00230
Class: Metabolism > Nucleotide metabolism

Modules complete in this genome:
  De novo purine biosynthesis, PRPP + glutamine => IMP (M00048)
  Adenine ribonucleotide biosynthesis, IMP => ADP,ATP (M00049)
  Guanine ribonucleotide biosynthesis, IMP => GDP,GTP (M00050)
  Deoxyribonucleotide biosynthesis, ADP/GDP/CDP/UDP => dATP/dGTP/dCTP/dUTP (M00053)
  PRPP biosynthesis, ribose-5P => PRPP (M00005)
